Pathway: Biosynthesis of secondary metabolites - Sporosarcina sp. PTS2304 (part 2 of 2)
KEGG pathway spos01110
Organism: Sporosarcina sp. PTS2304 (Prokaryotes > Bacteria > Bacilli > Sporosarcina)
Projected from a reference pathway through KEGG orthologs, so not all of it need apply to this organism.
Only part of this genome's gene assignments is listed here.

Further reactions
  Indoleglycerol phosphate <=> L-Tryptophan. L-Serine + Indoleglycerol phosphate <=> L-Tryptophan + D-Glyceraldehyde 3-phosphate + H2O (R02722, EC 4.2.1.20). Catalysed by tryptophan synthase alpha chain: DV702_12560; tryptophan synthase beta chain: trpB.
  Chorismate <=> Prephenate (R01715, EC 5.4.99.5). Catalysed by chorismate mutase: aroH (DV702_03475); 3-deoxy-7-phosphoheptulonate synthase / chorismate mutase: aroF.
  Phenylpyruvate <=> L-Phenylalanine. L-Phenylalanine + 2-Oxoglutarate <=> Phenylpyruvate + L-Glutamate (R00694, EC 2.6.1.1, 2.6.1.9). Catalysed by aspartate aminotransferase: DV702_03590; histidinol-phosphate aminotransferase: DV702_03480, DV702_07290.
  Glucosyl-4,4'-diaponeurosporenoate <=> Staphyloxanthin (R07656, EC 2.3.1.-). Catalysed by glycosyl-4,4'-diaponeurosporenoate acyltransferase: DV702_13340.
  Acyl-carrier protein + Malonyl-CoA <=> Malonyl-[acyl-carrier protein]. Malonyl-CoA + Acyl-carrier protein <=> CoA + Malonyl-[acyl-carrier protein] (R01626, EC 2.3.1.39). Catalysed by [acyl-carrier-protein] S-malonyltransferase: fabD (DV702_02420).
  Acetyl-CoA <=> Malonyl-CoA. ATP + Acetyl-CoA + HCO3- <=> ADP + Orthophosphate + Malonyl-CoA (R00742, EC 6.4.1.2). Catalysed by acetyl-CoA carboxylase, biotin carboxylase subunit: accC (DV702_04540); acetyl-CoA carboxylase carboxyl transferase subunit alpha: DV702_06665; acetyl-CoA carboxylase carboxyl transferase subunit beta: DV702_06670; acetyl-CoA carboxylase biotin carboxyl carrier protein: DV702_02115, accB (DV702_04535).
  Acetaldehyde <=> Acetate. Acetaldehyde + NAD+ + H2O <=> Acetate + NADH + H+ (R00710, EC 1.2.1.3). Catalysed by aldehyde dehydrogenase (NAD+): DV702_01725, DV702_05140, DV702_05145.
  Acetate <=> Acetyl-CoA. ATP + Acetate + CoA <=> AMP + Diphosphate + Acetyl-CoA (R00235, EC 6.2.1.1). Catalysed by acetyl-CoA synthetase: DV702_06750.
  Acetaldehyde <=> Acetate. Acetaldehyde + NADP+ + H2O <=> Acetate + NADPH + H+ (R00711, EC 1.2.1.-). Catalysed by aldehyde dehydrogenase: DV702_12415.
  Malonyl-CoA <=> Dodecanoyl-[acyl-carrier protein]. Malonyl-CoA + Acetyl-CoA <=> Dodecanoyl-[acyl-carrier protein] (R11671). Catalysed by 3-oxoacyl-[acyl-carrier protein] reductase: DV702_01235; [acyl-carrier-protein] S-malonyltransferase: fabD.
  L-Aspartate <=> Oxaloacetate. L-Aspartate + 2-Oxoglutarate <=> Oxaloacetate + L-Glutamate (R00355, EC 2.6.1.1). Catalysed by aspartate aminotransferase: DV702_03590.
  Oxaloacetate <=> Phosphoenolpyruvate. ATP + Oxaloacetate <=> ADP + Phosphoenolpyruvate + CO2 (R00341, EC 4.1.1.49). Catalysed by phosphoenolpyruvate carboxykinase (ATP): pckA (DV702_07735).
  Pyruvate <=> Phosphoenolpyruvate. ATP + Pyruvate <=> ADP + Phosphoenolpyruvate (R00200, EC 2.7.1.40). Catalysed by pyruvate kinase: pyk (DV702_06655).
  Pyruvate <=> Acetyl-CoA. Pyruvate + CoA + NAD+ <=> Acetyl-CoA + CO2 + NADH + H+ (R00209, EC 1.2.1.104). Catalysed by pyruvate dehydrogenase E1 component subunit alpha: pdhA (DV702_01885); pyruvate dehydrogenase E1 component subunit beta: DV702_01890; dihydrolipoyl dehydrogenase: lpdA; pyruvate dehydrogenase E2 component (dihydrolipoyllysine-residue acetyltransferase): DV702_01895.
  L-Tyrosine <=> 3-(4-Hydroxyphenyl)pyruvate. L-Tyrosine + 2-Oxoglutarate <=> 3-(4-Hydroxyphenyl)pyruvate + L-Glutamate (R00734, EC 2.6.1.1, 2.6.1.9). Catalysed by aspartate aminotransferase: DV702_03590; histidinol-phosphate aminotransferase: DV702_03480, DV702_07290.
  2-Oxoglutarate <=> Succinyl-CoA. 2-Oxoglutarate + CoA + NAD+ <=> Succinyl-CoA + CO2 + NADH + H+ (R08549, EC 1.2.1.105). Catalysed by 2-oxoglutarate dehydrogenase E1 component: DV702_05260; dihydrolipoyl dehydrogenase: lpdA.
  L-Glutamate <=> N-Acetyl-L-glutamate. Acetyl-CoA + L-Glutamate <=> CoA + N-Acetyl-L-glutamate (R00259, EC 2.3.1.1). Catalysed by glutamate N-acetyltransferase / amino-acid N-acetyltransferase: argJ (DV702_07570).
  N-Acetyl-L-glutamate <=> N-Acetyl-L-glutamate 5-phosphate. ATP + N-Acetyl-L-glutamate <=> ADP + N-Acetyl-L-glutamate 5-phosphate (R02649, EC 2.7.2.8). Catalysed by acetylglutamate kinase: argB (DV702_07565).
  L-Glutamate + L-Aspartate 4-semialdehyde <=> 2-Oxoglutarate + L-2,4-Diaminobutanoate (R06977, EC 2.6.1.76). Catalysed by diaminobutyrate-2-oxoglutarate transaminase: ectB (DV702_14975).
  Heme O <=> Heme A. Heme O + H2O + 2 Acceptor <=> Heme A + 2 Reduced acceptor (R07412, EC 1.17.99.9). Catalysed by heme a synthase: DV702_01980.
  3-Phospho-D-glycerate <=> 3-Phospho-D-glyceroyl phosphate. ATP + 3-Phospho-D-glycerate <=> ADP + 3-Phospho-D-glyceroyl phosphate (R01512, EC 2.7.2.3). Catalysed by phosphoglycerate kinase: DV702_08975.
  3-Phospho-D-glycerate <=> 3-Phosphonooxypyruvate. 3-Phospho-D-glycerate + NAD+ <=> 3-Phosphonooxypyruvate + NADH + H+ (R01513, EC 1.1.1.95). Catalysed by D-3-phosphoglycerate dehydrogenase / 2-oxoglutarate reductase: DV702_00010.
  O-Phospho-L-serine <=> 3-Phosphonooxypyruvate. O-Phospho-L-serine + 2-Oxoglutarate <=> 3-Phosphonooxypyruvate + L-Glutamate (R04173, EC 2.6.1.52). Catalysed by phosphoserine aminotransferase: DV702_03065.
  L-Cystathionine <=> L-Homocysteine. L-Cystathionine + H2O <=> L-Homocysteine + Ammonia + Pyruvate (R01286, EC 4.4.1.13). Catalysed by cysteine-S-conjugate beta-lyase: DV702_11860.
  L-Homocysteine <=> L-Methionine. 5-Methyltetrahydrofolate + L-Homocysteine <=> Tetrahydrofolate + L-Methionine (R00946, EC 2.1.1.13). Catalysed by 5-methyltetrahydrofolate--homocysteine methyltransferase: metH (DV702_12380).
  2-(2'-Methylthio)ethylmalic acid <=> 3-(2'-Methylthio)ethylmalic acid (R08620, EC 4.2.1.170). Catalysed by 3-isopropylmalate/(R)-2-methylmalate dehydratase large subunit: leuC.
  2-Oxo-5-methylthiopentanoic acid <=> Homomethionine. 2-Oxo-5-methylthiopentanoic acid + L-Amino acid <=> Homomethionine + 2-Oxo acid (R08622, EC 2.6.1.-). Catalysed by branched-chain amino acid aminotransferase: DV702_03155, DV702_03795.
  L-Homocysteine <=> L-Methionine. 5-Methyltetrahydropteroyltri-L-glutamate + L-Homocysteine <=> Tetrahydropteroyltri-L-glutamate + L-Methionine (R04405, EC 2.1.1.14). Catalysed by 5-methyltetrahydropteroyltriglutamate--homocysteine methyltransferase: metE (DV702_07440).
  2-Phospho-D-glycerate <=> Phosphoenolpyruvate. 2-Phospho-D-glycerate <=> Phosphoenolpyruvate + H2O (R00658, EC 4.2.1.11). Catalysed by enolase 1/2/3: eno (DV702_08960).
  2-Phospho-D-glycerate <=> 3-Phospho-D-glycerate (R01518, EC 5.4.2.11, 5.4.2.12). Catalysed by 2,3-bisphosphoglycerate-independent phosphoglycerate mutase: DV702_08965; 2,3-bisphosphoglycerate-dependent phosphoglycerate mutase: DV702_10545.
  L-Proline <=> (S)-1-Pyrroline-5-carboxylate. L-Proline + NAD+ <=> (S)-1-Pyrroline-5-carboxylate + NADH + H+ (R01248, EC 1.5.1.2). Catalysed by pyrroline-5-carboxylate reductase: proC (DV702_04710).
  L-Proline <=> (S)-1-Pyrroline-5-carboxylate. L-Proline + NADP+ <=> (S)-1-Pyrroline-5-carboxylate + NADPH + H+ (R01251, EC 1.5.1.2). Catalysed by pyrroline-5-carboxylate reductase: proC.
  ATP + Glycerol <=> ADP + sn-Glycerol 3-phosphate (R00847, EC 2.7.1.30). Catalysed by glycerol kinase: glpK (DV702_16375).
  Links D-Glyceraldehyde and D-Glycerate. D-Glyceraldehyde + NAD+ + H2O <=> D-Glycerate + NADH + H+ (R01752, EC 1.2.1.3). Catalysed by aldehyde dehydrogenase (NAD+): DV702_01725, DV702_05140, DV702_05145.
  CDP-diacylglycerol <=> Phosphatidylserine. CDP-diacylglycerol + L-Serine <=> CMP + Phosphatidylserine (R01800, EC 2.7.8.8). Catalysed by CDP-diacylglycerol---serine O-phosphatidyltransferase: pssA (DV702_06395).
  Phosphatidylserine <=> Phosphatidylethanolamine. Phosphatidylserine <=> Phosphatidylethanolamine + CO2 (R02055, EC 4.1.1.65). Catalysed by phosphatidylserine decarboxylase: psd (DV702_06400).
  1,2-Diacyl-sn-glycerol <=> Phosphatidate. ATP + 1,2-Diacyl-sn-glycerol <=> ADP + Phosphatidate (R02240, EC 2.7.1.107). Catalysed by diacylglycerol kinase (ATP): DV702_10190.
  L-Ornithine <=> L-Glutamate 5-semialdehyde. L-Ornithine + 2-Oxoglutarate <=> L-Glutamate 5-semialdehyde + L-Glutamate (R00667, EC 2.6.1.13). Catalysed by ornithine--oxo-acid transaminase: DV702_07970.
  sn-Glycerol 3-phosphate <=> Glycerone phosphate. sn-Glycerol 3-phosphate + NAD+ <=> Glycerone phosphate + NADH + H+ (R00842, EC 1.1.1.94). Catalysed by glycerol-3-phosphate dehydrogenase (NAD(P)+): DV702_03405.
  sn-Glycerol 3-phosphate <=> Glycerone phosphate. sn-Glycerol 3-phosphate + NADP+ <=> Glycerone phosphate + NADPH + H+ (R00844, EC 1.1.1.94). Catalysed by glycerol-3-phosphate dehydrogenase (NAD(P)+): DV702_03405.
  sn-Glycerol 3-phosphate <=> 1-Acyl-sn-glycerol 3-phosphate. Acyl phosphate + sn-Glycerol 3-phosphate <=> 1-Acyl-sn-glycerol 3-phosphate + Orthophosphate (R12241, EC 2.3.1.275). Catalysed by acyl phosphate:glycerol-3-phosphate acyltransferase: plsY (DV702_05090).
  D-Ribulose 5-phosphate <=> D-Xylulose 5-phosphate (R01529, EC 5.1.3.1). Catalysed by ribulose-phosphate 3-epimerase: DV702_02375.
  D-Fructose 6-phosphate <=> D-Fructose 1,6-bisphosphate. ATP + D-Fructose 6-phosphate <=> ADP + D-Fructose 1,6-bisphosphate (R00756, EC 2.7.1.11). Catalysed by 6-phosphofructokinase 1: pfkA (DV702_06660).
  D-Fructose 1,6-bisphosphate <=> Glycerone phosphate + D-Glyceraldehyde 3-phosphate (R01068, EC 4.1.2.13). Catalysed by fructose-bisphosphate aldolase, class I: DV702_07205; fructose-bisphosphate aldolase, class II: DV702_10690, DV702_16160.
  D-Glyceraldehyde 3-phosphate <=> Glycerone phosphate (R01015, EC 5.3.1.1). Catalysed by triosephosphate isomerase (TIM): DV702_08970.
  D-Glyceraldehyde 3-phosphate <=> 3-Phospho-D-glyceroyl phosphate. D-Glyceraldehyde 3-phosphate + Orthophosphate + NAD+ <=> 3-Phospho-D-glyceroyl phosphate + NADH + H+ (R01061, EC 1.2.1.12, 1.2.1.59). Catalysed by glyceraldehyde 3-phosphate dehydrogenase (phosphorylating): gap (DV702_08980); glyceraldehyde-3-phosphate dehydrogenase (NAD(P)+) (phosphorylating): DV702_06585.
  D-Glyceraldehyde 3-phosphate <=> 3-Phospho-D-glyceroyl phosphate. D-Glyceraldehyde 3-phosphate + Orthophosphate + NADP+ <=> 3-Phospho-D-glyceroyl phosphate + NADPH + H+ (R01063, EC 1.2.1.59). Catalysed by glyceraldehyde-3-phosphate dehydrogenase (NAD(P)+) (phosphorylating): DV702_06585.
  D-Glyceraldehyde 3-phosphate + D-Fructose 6-phosphate <=> D-Erythrose 4-phosphate + D-Xylulose 5-phosphate. D-Fructose 6-phosphate + D-Glyceraldehyde 3-phosphate <=> D-Erythrose 4-phosphate + D-Xylulose 5-phosphate (R01067, EC 2.2.1.1). Catalysed by transketolase: tkt (DV702_03025).
  D-Glyceraldehyde 3-phosphate + Sedoheptulose 7-phosphate <=> D-Xylulose 5-phosphate + D-Ribose 5-phosphate. Sedoheptulose 7-phosphate + D-Glyceraldehyde 3-phosphate <=> D-Ribose 5-phosphate + D-Xylulose 5-phosphate (R01641, EC 2.2.1.1). Catalysed by transketolase: tkt.
  D-Ribose 5-phosphate <=> D-Ribulose 5-phosphate (R01056, EC 5.3.1.6). Catalysed by ribose 5-phosphate isomerase B: rpiB (DV702_16230).
  D-Glyceraldehyde 3-phosphate + Sedoheptulose 7-phosphate <=> D-Erythrose 4-phosphate + D-Fructose 6-phosphate. Sedoheptulose 7-phosphate + D-Glyceraldehyde 3-phosphate <=> D-Erythrose 4-phosphate + D-Fructose 6-phosphate (R08575, EC 2.2.1.2). Catalysed by transaldolase: fsa (DV702_16165).
  D-Fructose 6-phosphate <=> D-Fructose 1,6-bisphosphate. D-Fructose 1,6-bisphosphate + H2O <=> D-Fructose 6-phosphate + Orthophosphate (R00762, EC 3.1.3.11). Catalysed by fructose-1,6-bisphosphatase II: glpX (DV702_16175).
  2-Oxoadipate <=> Glutaryl-CoA. 2-Oxoadipate + CoA + NAD+ <=> Glutaryl-CoA + CO2 + NADH + H+ (R01933, EC 1.2.1.-). Catalysed by dihydrolipoyl dehydrogenase: lpdA.
  Indole <=> L-Tryptophan. L-Serine + Indole <=> L-Tryptophan + H2O (R00674, EC 4.2.1.20). Catalysed by tryptophan synthase alpha chain: DV702_12560; tryptophan synthase beta chain: trpB.
  meso-2,6-Diaminoheptanedioate <=> L-2-Amino-6-oxoheptanedioate. meso-2,6-Diaminoheptanedioate + NADP+ + H2O <=> L-2-Amino-6-oxoheptanedioate + Ammonia + NADPH + H+ (R02755, EC 1.4.1.16). Catalysed by diaminopimelate dehydrogenase: DV702_06375.
  L-Arginine <=> Urea + L-Ornithine. L-Arginine + H2O <=> L-Ornithine + Urea (R00551, EC 3.5.3.1). Catalysed by arginase: rocF (DV702_11935).
  Agmatine <=> Putrescine. Agmatine + H2O <=> Putrescine + Urea (R01157, EC 3.5.3.11). Catalysed by agmatinase: speB (DV702_09725).
  N1-[(S)-3-amino-3-carboxypropyl]agmatine <=> N1-(3-Aminopropyl)agmatine. N1-[(S)-3-amino-3-carboxypropyl]agmatine <=> N1-(3-Aminopropyl)agmatine + CO2 (R13284, EC 4.1.1.127). Catalysed by carboxyaminopropylagmatine decarboxylase: nspC (DV702_09735).
  Propanoyl-CoA <=> (S)-Methylmalonyl-CoA. ATP + Propanoyl-CoA + HCO3- <=> ADP + Orthophosphate + (S)-Methylmalonyl-CoA (R01859, EC 6.4.1.3). Catalysed by propionyl-CoA carboxylase beta subunit: DV702_04685.
  (S)-Malate <=> Oxaloacetate. (S)-Malate + Quinone <=> Oxaloacetate + Hydroquinone (R00361, EC 1.1.5.4). Catalysed by malate dehydrogenase (quinone): DV702_13380.
  (S)-Malate <=> Fumarate. (S)-Malate <=> Fumarate + H2O (R01082, EC 4.2.1.2). Catalysed by fumarate hydratase, class I: DV702_09505; fumarate hydratase, class II: fumC (DV702_15055).
  D-Glucose 1-phosphate <=> alpha-D-Glucose 6-phosphate (R00959, EC 5.4.2.2). Catalysed by phosphoglucomutase: DV702_01300.
  alpha-D-Glucose 6-phosphate <=> beta-D-Glucose 6-phosphate (R02739, EC 5.3.1.9). Catalysed by glucose-6-phosphate isomerase: DV702_01295.
  alpha-D-Glucose 6-phosphate <=> beta-D-Fructose 6-phosphate (R02740, EC 5.3.1.9). Catalysed by glucose-6-phosphate isomerase: DV702_01295.
  alpha-D-Glucose 6-phosphate <=> D-Fructose 6-phosphate (R13199, EC 5.3.1.9). Catalysed by glucose-6-phosphate isomerase: DV702_01295.
  D-Glucose 1-phosphate <=> D-Glucose 6-phosphate (R08639, EC 5.4.2.2). Catalysed by phosphoglucomutase: DV702_01300.
  D-Glucose 6-phosphate <=> D-Fructose 6-phosphate (R00771, EC 5.3.1.9). Catalysed by glucose-6-phosphate isomerase: DV702_01295.
  Starch <=> Maltose + Dextrin. Starch <=> Dextrin + Maltose (R02112, EC 3.2.1.133). Catalysed by cyclomaltodextrinase / maltogenic alpha-amylase / neopullulanase: DV702_01495.
  Maltodextrin <=> Maltose. Maltodextrin + H2O <=> Maltose (R11262, EC 3.2.1.133). Catalysed by cyclomaltodextrinase / maltogenic alpha-amylase / neopullulanase: DV702_01495.
  Succinate <=> Fumarate. Quinone + Succinate <=> Hydroquinone + Fumarate (R02164, EC 1.3.5.1). Catalysed by succinate dehydrogenase iron-sulfur subunit: DV702_06255.
  Succinate <=> Succinyl-CoA. Succinyl-CoA + Acetate <=> Acetyl-CoA + Succinate (R10343, EC 2.8.3.18). Catalysed by succinyl-CoA:acetate CoA-transferase: DV702_15505.
  Penicillin <=> 6-Aminopenicillanate. Penicillin + H2O <=> Carboxylate + 6-Aminopenicillanate (R02170, EC 3.5.1.11). Catalysed by penicillin G amidase: DV702_09910.
  Fe-coproporphyrin III <=> Coproporphyrin III. Fe-coproporphyrin III + 2 H+ <=> Coproporphyrin III + Fe2+ (R11329, EC 4.99.1.9). Catalysed by protoporphyrin/coproporphyrin ferrochelatase: hemH.
  Aminofructose 6-phosphate <=> Iminoerythrose 4-phosphate. Aminofructose 6-phosphate + D-Ribose 5-phosphate <=> Iminoerythrose 4-phosphate + Sedoheptulose 7-phosphate (R06590, EC 2.2.1.1). Catalysed by transketolase: tkt.
  4,4'-Diaponeurosporene <=> 4,4'-Diaponeurosporenic acid. 4,4'-Diaponeurosporene + 3 Reduced acceptor + 3 Oxygen <=> 4,4'-Diaponeurosporenic acid + 3 Acceptor + 4 H2O (R07654). Catalysed by diapolycopene oxygenase: crtI (DV702_13350).
  4,4'-Diapolycopene <=> 4,4'-Diapolycopenedial. 4,4'-Diapolycopene + 4 Reduced acceptor + 4 Oxygen <=> 4,4'-Diapolycopenedial + 4 Acceptor + 6 H2O (R09671, EC 1.14.99.44). Catalysed by diapolycopene oxygenase: crtI.
  IMP <=> 1-(5'-Phosphoribosyl)-5-formamido-4-imidazolecarboxamide. IMP + H2O <=> 1-(5'-Phosphoribosyl)-5-formamido-4-imidazolecarboxamide (R01127, EC 3.5.4.10). Catalysed by phosphoribosylaminoimidazolecarboxamide formyltransferase / IMP cyclohydrolase: DV702_10250.
  Xanthosine 5'-phosphate <=> Xanthine. Xanthosine 5'-phosphate + Diphosphate <=> Xanthine + 5-Phospho-alpha-D-ribose 1-diphosphate (R02142, EC 2.4.2.8). Catalysed by hypoxanthine phosphoribosyltransferase: hpt (DV702_14060).
  Xanthosine <=> Xanthine. Xanthosine + Orthophosphate <=> Xanthine + alpha-D-Ribose 1-phosphate (R02297, EC 2.4.2.1). Catalysed by purine-nucleoside phosphorylase: deoD (DV702_05290).
  Sulfate <=> Adenylyl sulfate. ATP + Sulfate <=> Diphosphate + Adenylyl sulfate (R00529, EC 2.7.7.4). Catalysed by sulfate adenylyltransferase: sat (DV702_09625).
  (S)-Lactate <=> Pyruvate. (S)-Lactate + NAD+ <=> Pyruvate + NADH + H+ (R00703, EC 1.1.1.27). Catalysed by L-lactate dehydrogenase: DV702_00005.
  Ethanol <=> Acetaldehyde. Ethanol + NAD+ <=> Acetaldehyde + NADH + H+ (R00754, EC 1.1.1.1). Catalysed by S-(hydroxymethyl)glutathione dehydrogenase / alcohol dehydrogenase: DV702_13485; alcohol dehydrogenase, propanol-preferring: DV702_04815.
  5-Phosphoribosylamine <=> 5-Phospho-alpha-D-ribose 1-diphosphate. 5-Phosphoribosylamine + Diphosphate + L-Glutamate <=> L-Glutamine + 5-Phospho-alpha-D-ribose 1-diphosphate + H2O (R01072, EC 2.4.2.14). Catalysed by amidophosphoribosyltransferase: DV702_10265.
  L-Leucine <=> 4-Methyl-2-oxopentanoate. L-Leucine + 2-Oxoglutarate <=> 4-Methyl-2-oxopentanoate + L-Glutamate (R01090, EC 2.6.1.42). Catalysed by branched-chain amino acid aminotransferase: DV702_03155, DV702_03795.
  Apo-[acyl-carrier protein] <=> Acyl-carrier protein. CoA + Apo-[acyl-carrier protein] <=> Adenosine 3',5'-bisphosphate + Acyl-carrier protein (R01625, EC 2.7.8.7). Catalysed by holo-[acyl-carrier protein] synthase: acpS (DV702_11505).
  N-Acetylornithine <=> N-Acetyl-L-glutamate 5-semialdehyde. N-Acetylornithine + 2-Oxoglutarate <=> N-Acetyl-L-glutamate 5-semialdehyde + L-Glutamate (R02283, EC 2.6.1.11). Catalysed by acetylornithine/N-succinyldiaminopimelate aminotransferase: DV702_07560.
  (S)-2,3,4,5-Tetrahydropyridine-2-carboxylate <=> L-2-Aminoadipate 6-semialdehyde. (S)-2,3,4,5-Tetrahydropyridine-2-carboxylate + H2O <=> L-2-Aminoadipate 6-semialdehyde (R02317, EC 1.4.1.18). Catalysed by lysine 6-dehydrogenase: DV702_15635.
  Links (S)-2-Methylbutanoyl-CoA and CoA. (S)-2-Methylbutanoyl-CoA + Enzyme N6-(dihydrolipoyl)lysine <=> CoA + [Dihydrolipoyllysine-residue (2-methylpropanoyl)transferase] S-(2-methylbutanoyl)dihydrolipoyllysine (R03174, EC 2.3.1.168). Catalysed by 2-oxoisovalerate dehydrogenase E2 component (dihydrolipoyl transacylase): DV702_04640.
  5'-Phosphoribosyl-N-formylglycinamide <=> 2-(Formamido)-N1-(5'-phosphoribosyl)acetamidine. ATP + 5'-Phosphoribosyl-N-formylglycinamide + L-Glutamine + H2O <=> ADP + Orthophosphate + 2-(Formamido)-N1-(5'-phosphoribosyl)acetamidine + L-Glutamate (R04463, EC 6.3.5.3). Catalysed by phosphoribosylformylglycinamidine synthase subunit PurS: DV702_10280.
  5-Carboxyamino-1-(5-phospho-D-ribosyl)imidazole <=> 1-(5-Phospho-D-ribosyl)-5-amino-4-imidazolecarboxylate (R07405, EC 5.4.99.18). Catalysed by 5-(carboxyamino)imidazole ribonucleotide mutase: purE (DV702_10290).
  1-(5-Phospho-D-ribosyl)-5-amino-4-imidazolecarboxylate <=> 1-(5'-Phosphoribosyl)-5-amino-4-(N-succinocarboxamide)-imidazole. ATP + 1-(5-Phospho-D-ribosyl)-5-amino-4-imidazolecarboxylate + L-Aspartate <=> ADP + Orthophosphate + 1-(5'-Phosphoribosyl)-5-amino-4-(N-succinocarboxamide)-imidazole (R04591, EC 6.3.2.6). Catalysed by phosphoribosylaminoimidazole-succinocarboxamide synthase: DV702_14965.
  1-(5'-Phosphoribosyl)-5-amino-4-imidazolecarboxamide <=> 1-(5'-Phosphoribosyl)-5-formamido-4-imidazolecarboxamide. 10-Formyltetrahydrofolate + 1-(5'-Phosphoribosyl)-5-amino-4-imidazolecarboxamide <=> Tetrahydrofolate + 1-(5'-Phosphoribosyl)-5-formamido-4-imidazolecarboxamide (R04560, EC 2.1.2.3). Catalysed by phosphoribosylaminoimidazolecarboxamide formyltransferase / IMP cyclohydrolase: DV702_10250.
  N6-Acetyl-LL-2,6-diaminoheptanedioate <=> N-Acetyl-L-2-amino-6-oxopimelate. N6-Acetyl-LL-2,6-diaminoheptanedioate + 2-Oxoglutarate <=> N-Acetyl-L-2-amino-6-oxopimelate + L-Glutamate (R04467, EC 2.6.1.-). Catalysed by aminotransferase: DV702_10005, DV702_10975, DV702_16700.
  UDP-glucose <=> D-Glucose 1-phosphate. UTP + D-Glucose 1-phosphate <=> Diphosphate + UDP-glucose (R00289, EC 2.7.7.9). Catalysed by UTP--glucose-1-phosphate uridylyltransferase: galU (DV702_01105).
  (S)-3-Methyl-2-oxopentanoic acid + Enzyme N6-(lipoyl)lysine <=> [Dihydrolipoyllysine-residue (2-methylpropanoyl)transferase] S-(2-methylbutanoyl)dihydrolipoyllysine + CO2 (R04225, EC 1.2.4.4). Catalysed by 2-oxoisovalerate dehydrogenase E1 component subunit beta: DV702_04635.
  Enzyme N6-(dihydrolipoyl)lysine + NAD+ <=> Enzyme N6-(lipoyl)lysine + NADH + H+ (R07618, EC 1.8.1.4). Catalysed by dihydrolipoyl dehydrogenase: lpdA.

Modules complete in this genome
  Lysine biosynthesis, DAP aminotransferase pathway, aspartate => lysine (M00527)
  Valine/isoleucine biosynthesis, pyruvate => valine / 2-oxobutanoate => isoleucine (M00019)
  Cysteine biosynthesis, serine => cysteine (M00021)
  Shikimate pathway, phosphoenolpyruvate + erythrose-4P => chorismate (M00022)
  Riboflavin biosynthesis, plants and bacteria, GTP => riboflavin/FMN/FAD (M00125)
  Glyoxylate cycle (M00012)
  Pantothenate biosynthesis, valine/L-aspartate => pantothenate (M00119)
  C5 isoprenoid biosynthesis, non-mevalonate pathway (M00096)
  Leucine biosynthesis, 2-oxoisovalerate => 2-oxoisocaproate (M00432)
